AGORA 1.03 Veillonella parvula Te3, DSM 2008: Glutamate metabolism
Organism: Veillonella parvula Te3, DSM 2008
7 reactions and 8 genes.

- 2-Oxoglutarate + D-alanine ⇌ D-Glutamate + pyruvate in the cytosol. D-alanine transaminase (EC 2.6.1.21), encoded by 479436.15.peg.419.
- D-Glutamate ⇌ L-glutamate(1-) in the cytosol. glutamate racemase (EC 5.1.1.3), encoded by 479436.15.peg.428.
- ATP + L-glutamate(1-) + Ammonium → ADP + L-glutamine + proton + hydrogenphosphate in the cytosol. Glutamine Synthetase (EC 6.3.1.2), encoded by 479436.15.peg.883.
- 2 L-glutamate(1-) + Nicotinamide adenine dinucleotide phosphate ⇌ 2-Oxoglutarate + L-glutamine + proton + Nicotinamide adenine dinucleotide phosphate - reduced in the cytosol. L-Glutamate:NADP+ oxidoreductase (transaminating), encoded by (479436.15.peg.1259 or 479436.15.peg.1707) and 479436.15.peg.1625.
- L-glutamate(1-) + Water + Nicotinamide adenine dinucleotide phosphate ⇌ 2-Oxoglutarate + proton + Nicotinamide adenine dinucleotide phosphate - reduced + Ammonium in the cytosol. glutamate dehydrogenase (NADP) (EC 1.4.1.13, 1.4.1.3, 1.4.1.4), encoded by 479436.15.peg.1539.
- 2-Oxoglutarate + L-glutamine + proton + Nicotinamide adenine dinucleotide phosphate - reduced → 2 L-glutamate(1-) + Nicotinamide adenine dinucleotide phosphate in the cytosol. glutamate synthase (NADPH) (EC 1.4.1.13), encoded by 479436.6.peg.1240 or 479436.15.peg.1625.
- L-glutamate(1-) + Water + Nicotinamide adenine dinucleotide → 2-Oxoglutarate + proton + Nicotinamide adenine dinucleotide - reduced + Ammonium in the cytosol. glutamate dehydrogenase (NAD) (EC 1.4.1.2, 1.4.1.3, 1.4.1.4), encoded by 479436.15.peg.1539.